# Phosphatidylcholine Biosynthesis PC(22:2(13Z,16Z)/20:0) (PW152041)

Organism: Bos taurus
Category: Metabolic
Propagated by homology from PW015736

## Summary
Phosphatidylcholines (PC) are a class of phospholipids that incorporate a phosphocholine headgroup into a diacylglycerol backbone. They are the most abundant phospholipid in eukaryotic cell membranes and has both structural and signalling roles. In eukaryotes, there exist two phosphatidylcholine biosynthesis pathways: the Kennedy pathway and the methylation pathway. The Kennedy pathway begins with the direct phosphorylation of free choline into phosphocholine followed by conversion into CDP-choline and subsequently phosphatidylcholine. It is the major synthesis route in animals. The methylation pathway involves the 3 successive methylations of phosphatidylethanolamine to form phosphatidylcholine. The first reaction of the Kennedy pathway involves the cytosol-localized enzyme choline/ethanolamine kinase catalyzing the conversion of choline into phosphocholine. Second, choline-phosphate cytidylyltransferase, localized to the endoplasmic reticulum membrane, catalyzes the conversion of phosphocholine to CDP-choline. Last, choline/ethanolaminephosphotransferase catalyzes phosphatidylcholine biosynthesis from CDP-choline. It requires either magnesium or manganese ions as cofactors. A parallel Kennedy pathway forms phosphatidylethanolamine from ethanolamine - the only difference being a different enzyme, ethanolamine-phosphate cytidylyltransferase, catalyzing the second step. Phosphatidylethanolamine is also synthesized from phosphatidylserine in the mitochondrial membrane by phosphatidylserine decarboxylase. Phosphatidylethanolamine funnels into the methylation pathway in which phosphatidylethanolamine N-methyltransferase (PEMT) then catalyzes three sequential N-methylation steps to convert phosphatidylethanolamine to phosphatidylcholine. PEMT uses S-adenosyl-L-methionine as a methyl donor.

## Reactions among these elements
1. Ethanolamine + Adenosine triphosphate => O-Phosphoethanolamine + Adenosine diphosphate + Hydrogen Ion; enzyme: Choline/ethanolamine kinase
2. Cytidine triphosphate + O-Phosphoethanolamine => Pyrophosphate + CDP-ethanolamine; enzyme: Ethanolamine-phosphate cytidylyltransferase (PCYT2)
3. CDP-ethanolamine + DG(22:2(13Z,16Z)/20:0/0:0) => Cytidine monophosphate + PE(22:2(13Z,16Z)/20:0); enzyme: Choline/ethanolaminephosphotransferase
4. S-Adenosylmethionine + PE(22:2(13Z,16Z)/20:0) => S-Adenosylhomocysteine + PE-NMe(22:2(13Z,16Z)/20:0); enzyme: Phosphatidylethanolamine N-methyltransferase
5. PE-NMe(22:2(13Z,16Z)/20:0) + S-Adenosylmethionine => PE-NMe2(22:2(13Z,16Z)/20:0) + S-Adenosylhomocysteine; enzyme: Phosphatidylethanolamine N-methyltransferase
6. S-Adenosylmethionine + PE-NMe2(22:2(13Z,16Z)/20:0) => S-Adenosylhomocysteine + PC(22:2(13Z,16Z)/20:0); enzyme: Phosphatidylethanolamine N-methyltransferase
7. Choline + Adenosine triphosphate => Phosphorylcholine + Adenosine diphosphate; enzyme: Choline/ethanolamine kinase
8. Phosphorylcholine + Cytidine triphosphate + Hydrogen Ion => CDP-Choline + Pyrophosphate; enzyme: Choline-phosphate cytidylyltransferase (PCYT2)
9. CDP-Choline + DG(22:2(13Z,16Z)/20:0/0:0) => Cytidine monophosphate + Hydrogen Ion + PC(22:2(13Z,16Z)/20:0); enzyme: Choline/ethanolaminephosphotransferase
10. Phosphorylcholine => CDP-Choline; enzyme: Choline-phosphate cytidylyltransferase A (PCYT2)
11. PS(22:2(13Z,16Z)/20:0) => PE(22:2(13Z,16Z)/20:0) + Carbon dioxide; enzyme: Phosphatidylserine decarboxylase

## Proteins
Ethanolamine-phosphate cytidylyltransferase (PCYT2, Q5EA75); Phosphatidylethanolamine N-methyltransferase (PEMT, Q7YRH6); Choline-phosphate cytidylyltransferase; Choline/ethanolamine kinase; Choline/EthanolaminePhosphoTransferase

## Genes in the diagram
CHKA, CHPT1

## Metabolites
Adenosine diphosphate; Adenosine triphosphate; Carbon dioxide; CDP-Choline; CDP-ethanolamine; Choline; Cytidine monophosphate; Cytidine triphosphate; DG(22:2(13Z,16Z)/20:0/0:0); Ethanolamine; Hydrogen Ion; O-Phosphoethanolamine; PC(22:2(13Z,16Z)/20:0); PE(22:2(13Z,16Z)/20:0); PE-NMe(22:2(13Z,16Z)/20:0); PE-NMe2(22:2(13Z,16Z)/20:0); Phosphorylcholine; PS(22:2(13Z,16Z)/20:0); Pyrophosphate; S-Adenosylhomocysteine; S-Adenosylmethionine